tarmodelspmobe2 (hongzhonglu/AlphaGEM): Transport [c, e] (part 1 of 2)
Organism: an organism or community that the file does not name
250 reactions and 105 genes.

1. ATPase, cytosolic (r_0227), EC 3.6.1.5, 3.6.3.6
   ATP [cytosol] + H2O [cytosol] => ADP [cytosol] + H+ [extracellular space] + phosphate [cytosol]
   Genes: unknown gene
   Evidence: PMID 10409709

2. (R)-mevalonate transport (r_1096)
   (R)-mevalonate [extracellular space] <=> (R)-mevalonate [cytosol]
   Genes: O74901 or O74902 or Q12519 or Q10072 or Q9HE13 or O59833 or P33532 or O13880 or O14237 or O59738 or O74969 or O74849 or Q9HDX4 or O42922
   Evidence: PMID 15215118

3. (R,R)-butanediol transport (r_1097)
   (R,R)-2,3-butanediol [cytosol] <=> (R,R)-2,3-butanediol [extracellular space]
   Evidence: PMID 10938079

4. 2-methylbutyl transport (r_1098)
   2-methylbutyl acetate [cytosol] => 2-methylbutyl acetate [extracellular space]
   Evidence: PMID 10653746

5. 4-aminobutyrate transport (r_1101)
   gamma-aminobutyrate [extracellular space] + H+ [extracellular space] => gamma-aminobutyrate [cytosol] + H+ [cytosol]
   Genes: Q9URZ3 or Q9C0Z0 or O60170 or Q9P6J5 or Q9US40 or O59813 or Q10087 or Q9C0V0 or Q9URY6 or O60170 or O74537 or O74537 or Q92367 or O60113 or Q9US40 or Q92367 or O74537 or Q09887 or O74537 or Q09887 or O60113 or Q9UT18

6. 5-aminolevulinate transport (r_1102)
   5-aminolevulinate [extracellular space] + H+ [extracellular space] => 5-aminolevulinate [cytosol] + H+ [cytosol]
   Genes: Q9C0Z0 or O60170 or Q9P6J5 or Q9US40 or O59813 or Q10087 or Q9C0V0 or Q9URY6 or O60113 or O74537 or O74537 or Q92367 or O60113 or Q9US40 or Q92367 or O74537 or Q09887 or O74537 or Q09887 or Q92367 or Q9UT18

7. 5-formyltetrahydrofolic acid transport (r_1103)
   5-formyltetrahydrofolic acid [extracellular space] <=> 5-formyltetrahydrofolic acid [cytosol]
   Evidence: PMID 8573145

8. 8-Amino-7-oxononanoate transport (r_1104)
   8-amino-7-oxononanoate [extracellular space] + H+ [extracellular space] <=> 8-amino-7-oxononanoate [cytosol] + H+ [cytosol]
   Genes: Q9C0V0 or Q9P6J5 or Q9US40 or O59813 or O60170 or Q92367 or O74537 or Q92367 or O60113 or O74537 or Q09887
   Evidence: PMID 10333520

9. acetate transport (r_1106)
   acetate [cytosol] <=> acetate [extracellular space]
   Genes: O14201
   Evidence: PMID 14968426

10. acetic ester transport (r_1107)
   ethyl acetate [cytosol] => ethyl acetate [extracellular space]
   Evidence: PMID 10653746

11. adenine transport (r_1108)
   adenine [extracellular space] + H+ [extracellular space] => adenine [cytosol] + H+ [cytosol]
   Genes: Q9C0V0 or Q9P6J5 or Q9US40 or O59813 or Q9URY6 or Q92367 or O60113 or O60170 or O74537 or O60170 or O74537 or O74537 or Q9UT18 or Q92367 or O60113 or O74537 or Q09887 or O74537 or Q09887

12. adenosine transport (r_1109)
   adenosine [extracellular space] + H+ [extracellular space] => adenosine [cytosol] + H+ [cytosol]
   Genes: O59814 or O74901 or O74902 or Q9P3V5 or Q9HDX4 or Q12519 or O94572 or Q9USN4 or O13880 or O59833 or P0CU11 or P33532 or P0CU10 or O74901 or Q9HE13 or O59738 or O74969 or Q9URX1 or Q10072 or Q10072 or O42922 or O42922 or Q10084 or O74899
   Evidence: PMID 10827169

13. allantoate uniport (r_1113)
   allantoate [extracellular space] => allantoate [cytosol]
   Genes: O94491 or O59814 or Q9P3V5 or Q9HDX4 or Q12519 or O94572 or Q10072 or Q9HE13 or O13880 or O59833 or P33532 or O74923 or O74901 or O59738 or O14237 or O74969 or O74849 or O74902 or O42922 or O42922 or Q9URX1 or Q9USN4 or O13880 or Q10084 or Q10084 or O74899

14. allantoin uniport (r_1114)
   allantoin [extracellular space] => allantoin [cytosol]
   Genes: Q10279 or O60170 or Q9P6J5 or Q9US40 or O74537 or O60113 or O60113 or Q9US40 or O59813 or Q92367 or O59813 or Q92367 or O59813 or Q92367 or Q9UT18 or O14035

15. ammonia transport (r_1115)
   ammonium [extracellular space] <=> ammonium [cytosol]
   Genes: O14201 or Q9US00 or Q9P7F3 or Q9C0V1
   Evidence: PMID 12966084

16. biotin uptake (r_1119)
   biotin [extracellular space] + H+ [extracellular space] => biotin [cytosol] + H+ [cytosol]
   Genes: O74901 or Q9HE13 or O59738

17. choline transport (r_1125)
   choline [extracellular space] + H+ [extracellular space] => choline [cytosol] + H+ [cytosol]
   Genes: Q9URY6 or Q9P6J5 or Q9US40 or O59813 or O60170 or O74537 or O74537 or Q92367 or O60113 or Q9US40 or Q92367 or O74537 or Q09887 or O60113 or Q9UT18

18. cytidine transport (r_1132)
   cytidine [extracellular space] + H+ [extracellular space] => cytidine [cytosol] + H+ [cytosol]
   Genes: O59814 or O74901 or O74902 or Q9P3V5 or Q9HDX4 or Q12519 or O94572 or Q9USN4 or O13880 or O59833 or P0CU11 or P33532 or P0CU10 or O74901 or Q9HE13 or O59738 or O74969 or Q9URX1 or Q10072 or Q10072 or O42922 or O42922 or Q10084 or O74899
   Evidence: PMID 10827170

19. cytosine transport (r_1133)
   cytosine [extracellular space] + H+ [extracellular space] => cytosine [cytosol] + H+ [cytosol]
   Genes: Q9C0V0 or Q9P6J5 or Q9US40 or O59813 or Q9URY6 or Q92367 or O60113 or O60170 or O74537 or O60170 or O74537 or O74537 or Q9UT18 or Q92367 or O60113 or O74537 or Q09887 or O74537 or Q09887

20. D-fructose transport (r_1134)
   D-fructose [extracellular space] + H+ [extracellular space] => D-fructose [cytosol] + H+ [cytosol]
   Genes: O14237 or Q9HE13 or O13880 or P33532 or O59738 or O74969 or O74849 or Q10072 or O74902 or Q9P3U6 or Q9P3V5 or Q9HDX4 or Q9URX1 or O94572 or Q9USN4 or O59833 or O74901 or Q12519 or Q9HDX4 or O42922 or Q10084 or O59814 or O74899

21. D-galactose transport (r_1135)
   D-galactose [extracellular space] + H+ [extracellular space] => D-galactose [cytosol] + H+ [cytosol]
   Genes: O74902 or Q9HE13 or P33532 or Q10072 or O74901 or Q9HDX4 or O59833 or O59738 or O42922 or Q9P3V5 or Q12519 or Q9URX1 or O94572 or Q9USN4 or O13880 or Q10084 or O59814 or O74899

22. D-lactate transport (r_1136)
   (R)-lactate [extracellular space] + H+ [extracellular space] <=> (R)-lactate [cytosol] + H+ [cytosol]
   Genes: Q12519 or Q10072 or O13880 or O59833 or P33532 or O14237 or Q9HE13 or O59738 or O74969 or O74849 or O74902 or Q9HDX4 or O42922

23. D-mannose transport (r_1139)
   D-mannose [extracellular space] + H+ [extracellular space] => D-mannose [cytosol] + H+ [cytosol]
   Genes: O14237 or Q9HE13 or O13880 or P33532 or O59738 or O74969 or O74849 or Q10072 or O74902 or Q9P3U6 or O74901 or Q9HDX4 or O59833 or Q9P3V5 or Q12519 or Q9URX1 or O94572 or Q9USN4 or Q9HDX4 or O42922 or Q10084 or O59814 or O74899

24. episterol transport (r_1146)
   episterol [extracellular space] <=> episterol [cytosol]
   Genes: Q9C0Y5 or P41820
   Evidence: PMID 12077145

25. ergosterol transport (r_1147)
   ergosterol [extracellular space] <=> ergosterol [cytosol]
   Genes: Q9C0Y5 or P41820
   Evidence: PMID 12077145

26. ethanolamine transport (r_1149)
   ethanolamine [extracellular space] <=> ethanolamine [cytosol]
   Genes: Q9URY6 or Q9P6J5 or Q9US40 or O59813 or O60170 or O74537 or O74537 or Q92367 or O60113 or Q9US40 or Q92367 or O74537 or Q09887 or O60113 or Q9UT18
   Evidence: PMID 15201274

27. fecosterol transport (r_1161)
   fecosterol [extracellular space] <=> fecosterol [cytosol]
   Genes: Q9C0Y5 or P41820
   Evidence: PMID 12077145

28. folic acid transport (r_1164)
   folate [extracellular space] <=> folate [cytosol]
   Evidence: PMID 15215118

29. glucose transport (r_1166)
   D-glucose [extracellular space] => D-glucose [cytosol]
   Genes: O14237 or Q9HE13 or O13880 or P33532 or O59738 or O74969 or O74849 or Q10072 or O74902 or Q9P3U6 or Q9P3V5 or Q9HDX4 or Q9URX1 or O94572 or Q9USN4 or O59833 or O74901 or Q12519 or Q9HDX4 or O42922 or Q10084 or Q9HDX4 or O74921 or P0CU11 or P0CU10 or O14091 or Q9P3U6 or P78831 or Q9P3U7 or Q92339 or O59932 or O59814 or O74899
   Evidence: PMID 10618490

30. glutathione transport (r_1167)
   glutathione [extracellular space] => glutathione [cytosol]
   Genes: P40900 or Q7LL00 or O14031
   Evidence: PMID 10788431

31. glycero-3-phospho-1-inositol transport (r_1169)
   1-(sn-glycero-3-phospho)-1D-myo-inositol [extracellular space] <=> 1-(sn-glycero-3-phospho)-1D-myo-inositol [cytosol]
   Genes: Q9P3U6 or P78831 or Q9P3U7 or O74969 or Q9HDX4 or O14237 or O74849 or O13880 or O59833 or Q92339 or O94342
   Evidence: PMID 15145930

32. glycero-3-phosphocholine transport (r_1170)
   sn-glycero-3-phosphocholine [extracellular space] <=> sn-glycero-3-phosphocholine [cytosol]
   Genes: Q9P3U6 or P78831 or Q9P3U7 or O74969 or Q9HDX4 or O14237 or O74849 or O13880 or O59833 or Q92339 or O94342
   Evidence: PMID 15145930

33. glycerol transport (r_1171)
   glycerol [extracellular space] + H+ [extracellular space] => glycerol [cytosol] + H+ [cytosol]
   Genes: Q09758 or Q9P3U6 or P78831 or Q9P3U7 or O74969 or O14237 or O74849 or Q92339 or O59932
   Evidence: PMID 15703210, 21623372

34. glycine transport (r_1173)
   H+ [extracellular space] + L-glycine [extracellular space] <=> H+ [cytosol] + L-glycine [cytosol]
   Genes: Q9URZ3 or Q9C0V0 or Q9P6J5 or Q9US40 or O59813 or Q9URY6 or Q9P6J5 or O74543 or O60170 or O74537 or Q9HDV2 or Q9P5N2 or Q9P5N4 or Q9P768 or Q9URZ4 or P40901 or O74537 or Q92367 or O60113 or Q9US40 or Q92367 or O74537 or Q09887 or O74537 or Q09887 or O60113 or Q9UT18
   Evidence: PMID 9573211

35. guanine transport (r_1176)
   guanine [extracellular space] + H+ [extracellular space] <=> guanine [cytosol] + H+ [cytosol]
   Genes: Q9C0V0 or Q9P6J5 or Q9US40 or O59813 or Q9URY6 or Q92367 or O60113 or O60170 or O74537 or O60170 or O74537 or O74537 or Q9UT18 or Q92367 or O60113 or O74537 or Q09887 or O74537 or Q09887

36. inositol transport (r_1177)
   H+ [extracellular space] + myo-inositol [extracellular space] => H+ [cytosol] + myo-inositol [cytosol]
   Genes: Q10286 or O42922 or Q9HDX4 or Q12519 or O94572 or Q10072 or O13880 or O59833 or P33532 or O13879 or O59738 or O59814 or Q10084 or P87110

37. iron (II) transport (r_1178)
   iron(2+) [extracellular space] => iron(2+) [cytosol]
   Genes: Q9HFE1 or Q09920
   Evidence: PMID 9115232

38. isoamyl acetate transport (r_1180)
   isoamyl acetate [cytosol] => isoamyl acetate [extracellular space]
   Evidence: PMID 10653746

39. isobutyl acetate transport (r_1181)
   isobutyl acetate [cytosol] => isobutyl acetate [extracellular space]
   Evidence: PMID 10653746

40. L-alanine transport (r_1183)
   H+ [extracellular space] + L-alanine [extracellular space] <=> H+ [cytosol] + L-alanine [cytosol]
   Genes: Q9URZ3 or Q9C0V0 or Q9P6J5 or Q9US40 or O59813 or Q9URY6 or Q9P6J5 or O74543 or O60170 or O74537 or O60170 or O74537 or Q9HDV2 or Q9P5N2 or Q9P5N4 or Q9P768 or Q9URZ4 or P40901 or O74537 or Q92367 or O60113 or Q9US40 or Q92367 or O74537 or Q09887 or O74537 or Q09887 or O60113 or Q9UT18
   Evidence: PMID 7495881, 9489675

41. L-arganine transport (r_1184)
   H+ [extracellular space] + L-arginine [extracellular space] <=> H+ [cytosol] + L-arginine [cytosol]
   Genes: Q9HDV2 or Q9P5N2 or Q9P5N4 or Q9P768 or Q9URZ4 or O60170 or Q9P6J5 or Q9US40 or P40901 or O59813 or O60170 or O74537 or Q92367 or O60113 or Q9US40 or Q92367 or O74537 or Q09887 or O74537 or Q9UT18

42. L-asparagine transport (r_1186)
   H+ [extracellular space] + L-asparagine [extracellular space] <=> H+ [cytosol] + L-asparagine [cytosol]
   Genes: Q9P6J5 or Q9US40 or O74543 or O60113 or O60113 or O60170 or O74537 or Q9HDV2 or Q9P5N2 or Q9P5N4 or Q9P768 or Q9URZ4 or P40901 or O59813 or Q9US40 or Q92367 or Q92367 or Q09887 or Q92367 or Q9UT18
   Evidence: PMID 8660458

43. L-aspartate transport (r_1190)
   H+ [extracellular space] + L-aspartate [extracellular space] <=> H+ [cytosol] + L-aspartate [cytosol]
   Genes: Q9P6J5 or Q9US40 or O74543 or Q9HDV2 or Q9P5N2 or Q9P5N4 or Q9P768 or Q9URZ4 or O60113 or O60170 or P40901 or O59831 or O59813 or O59813 or O60170 or O74537 or Q9US40 or Q92367 or O74537 or Q09887 or O74537 or Q9UT18 or O74537 or Q9UT18

44. L-carnitine transport (r_1191)
   (R)-carnitine [extracellular space] <=> (R)-carnitine [cytosol]
   Genes: O60170 or O60113 or Q9P6J5 or Q9US40 or O59813 or Q9P6J5 or O74537 or Q9US40 or Q92367 or O74537 or Q9UT18

45. L-cystine transport (r_1192)
   H+ [extracellular space] + L-cysteine [extracellular space] <=> H+ [cytosol] + L-cysteine [cytosol]
   Genes: O60113 or O60170 or Q9HDV2 or Q9P5N2 or Q9P5N4 or Q9P768 or Q9URZ4 or Q9P6J5 or Q9US40 or P40901 or O59813 or Q9P6J5 or O74537 or Q92367 or O60113 or Q9US40 or Q92367 or O74537 or Q09887 or O74537 or Q9UT18
   Evidence: PMID 9573211

46. L-glutamate transport (r_1196)
   H+ [extracellular space] + L-glutamate [extracellular space] <=> H+ [cytosol] + L-glutamate [cytosol]
   Genes: Q9P6J5 or Q9US40 or O74543 or O60113 or O60113 or O60170 or O74537 or Q9HDV2 or Q9P5N2 or Q9P5N4 or Q9P768 or Q9URZ4 or P40901 or O59831 or O59813 or O59813 or Q9US40 or Q92367 or Q92367 or Q09887 or Q92367 or Q9UT18 or Q92367 or Q9UT18

47. L-glutamine transport (r_1199)
   H+ [extracellular space] + L-glutamine [extracellular space] <=> H+ [cytosol] + L-glutamine [cytosol]
   Genes: Q9P6J5 or Q9US40 or O74543 or O60113 or O60113 or O60170 or O74537 or Q9HDV2 or Q9P5N2 or Q9P5N4 or Q9P768 or Q9URZ4 or P40901 or O59813 or Q9US40 or Q92367 or Q92367 or Q09887 or Q92367 or Q9UT18

48. L-histidine transport (r_1201)
   H+ [extracellular space] + L-histidine [extracellular space] <=> H+ [cytosol] + L-histidine [cytosol]
   Genes: Q9HDV2 or Q9P5N2 or Q9P5N4 or Q9P768 or Q9URZ4 or O60170 or Q9P6J5 or Q9US40 or P40901 or O59813 or O60170 or O74537 or Q92367 or O60113 or Q9US40 or Q92367 or O74537 or Q09887 or O74537 or Q9UT18

49. L-isoleucine transport (r_1205)
   H+ [extracellular space] + L-isoleucine [extracellular space] <=> H+ [cytosol] + L-isoleucine [cytosol]
   Genes: O60113 or O60170 or Q9HDV2 or Q9P5N2 or Q9P5N4 or Q9P768 or Q9URZ4 or Q9P6J5 or Q9US40 or P40901 or O59813 or Q9P6J5 or O74537 or Q92367 or O60113 or Q9US40 or Q92367 or O74537 or Q09887 or O74537 or Q9UT18

50. L-lactate transport (r_1207)
   (S)-lactate [extracellular space] + H+ [extracellular space] => (S)-lactate [cytosol] + H+ [cytosol]
   Genes: Q12519 or Q10072 or O13880 or O59833 or P33532 or O14237 or Q9HE13 or O59738 or O74969 or O74849 or O74902 or Q9HDX4 or O42922
   Evidence: PMID 10198029

51. L-leucine transport (r_1211)
   H+ [extracellular space] + L-leucine [extracellular space] <=> H+ [cytosol] + L-leucine [cytosol]
   Genes: O60113 or O60170 or Q9HDV2 or Q9P5N2 or Q9P5N4 or Q9P768 or Q9URZ4 or Q9P6J5 or Q9US40 or P40901 or O59813 or Q9P6J5 or O74537 or Q92367 or O60113 or Q9US40 or Q92367 or O74537 or Q09887 or O74537 or Q9UT18

52. L-lysine transport (r_1213)
   H+ [extracellular space] + L-lysine [extracellular space] <=> H+ [cytosol] + L-lysine [cytosol]
   Genes: Q9HDV2 or Q9P5N2 or Q9P5N4 or Q9P768 or Q9URZ4 or O60170 or Q9P6J5 or Q9US40 or P40901 or O59813 or O60170 or O74537 or Q92367 or O60113 or Q9US40 or Q92367 or O74537 or Q09887 or O74537 or Q9UT18

53. L-methionine transport (r_1214)
   H+ [extracellular space] + L-methionine [extracellular space] <=> H+ [cytosol] + L-methionine [cytosol]
   Genes: O60113 or O60170 or Q9HDV2 or Q9P5N2 or Q9P5N4 or Q9P768 or Q9URZ4 or Q9P6J5 or Q9US40 or P40901 or O59813 or Q9P6J5 or O74537 or Q92367 or O60113 or Q9US40 or Q92367 or O74537 or Q09887 or O74537 or Q9UT18

54. L-phenylalanine transport (r_1215)
   H+ [extracellular space] + L-phenylalanine [extracellular space] <=> H+ [cytosol] + L-phenylalanine [cytosol]
   Genes: O60113 or O60170 or Q9HDV2 or Q9P5N2 or Q9P5N4 or Q9P768 or Q9URZ4 or Q9P6J5 or Q9US40 or P40901 or O59813 or Q9P6J5 or O74537 or Q92367 or O60113 or Q9US40 or Q92367 or O74537 or Q09887 or O74537 or Q9UT18

55. L-proline transport (r_1216)
   H+ [extracellular space] + L-proline [extracellular space] <=> H+ [cytosol] + L-proline [cytosol]
   Genes: Q9URZ3 or Q9C0V0 or Q9P6J5 or Q9US40 or O59813 or Q9URY6 or O60170 or O74537 or O60170 or O74537 or Q9HDV2 or Q9P5N2 or Q9P5N4 or Q9P768 or Q9URZ4 or P40901 or O74537 or Q92367 or O60113 or Q9US40 or Q92367 or O74537 or Q09887 or O74537 or Q09887 or O60113 or Q9UT18

56. L-serine transport (r_1217)
   H+ [extracellular space] + L-serine [extracellular space] <=> H+ [cytosol] + L-serine [cytosol]
   Genes: Q9HDY3 or Q9P6J5 or Q9US40 or O74543 or O60113 or O60113 or O60170 or O74537 or Q9HDV2 or Q9P5N2 or Q9P5N4 or Q9P768 or Q9URZ4 or P40901 or O59831 or O59813 or O59813 or Q9US40 or Q92367 or Q92367 or Q09887 or Q92367 or Q9UT18 or Q92367 or Q9UT18

57. L-threonine transport (r_1218)
   H+ [extracellular space] + L-threonine [extracellular space] <=> H+ [cytosol] + L-threonine [cytosol]
   Genes: O60113 or O60170 or Q9HDV2 or Q9P5N2 or Q9P5N4 or Q9P768 or Q9URZ4 or Q9P6J5 or Q9US40 or P40901 or O59813 or Q9P6J5 or O74537 or Q92367 or O60113 or Q9US40 or Q92367 or O74537 or Q09887 or O74537 or Q9UT18
   Evidence: PMID 9489675

58. L-tryptophan transport (r_1219)
   H+ [extracellular space] + L-tryptophan [extracellular space] <=> H+ [cytosol] + L-tryptophan [cytosol]
   Genes: O60170 or Q9HDV2 or Q9P5N2 or Q9P5N4 or Q9P768 or Q9URZ4 or Q9P6J5 or Q9US40 or P40901 or O59813 or Q9P6J5 or O74537 or Q92367 or O60113 or Q9US40 or Q92367 or O74537 or Q09887 or O74537 or Q9UT18
   Evidence: PMID 9573211

59. L-tyrosine transport (r_1223)
   H+ [extracellular space] + L-tyrosine [extracellular space] <=> H+ [cytosol] + L-tyrosine [cytosol]
   Genes: O60113 or O60170 or Q9HDV2 or Q9P5N2 or Q9P5N4 or Q9P768 or Q9URZ4 or Q9P6J5 or Q9US40 or P40901 or O59813 or Q9P6J5 or O74537 or Q92367 or O60113 or Q9US40 or Q92367 or O74537 or Q09887 or O74537 or Q9UT18

60. L-valine transport (r_1224)
   H+ [extracellular space] + L-valine [extracellular space] <=> H+ [cytosol] + L-valine [cytosol]
   Genes: O60113 or O60170 or Q9HDV2 or Q9P5N2 or Q9P5N4 or Q9P768 or Q9URZ4 or Q9P6J5 or Q9US40 or P40901 or O59813 or Q9P6J5 or O74537 or Q92367 or O60113 or Q9US40 or Q92367 or O74537 or Q09887 or O74537 or Q9UT18

61. lanosterol transport (r_1225)
   lanosterol [extracellular space] <=> lanosterol [cytosol]
   Genes: Q9C0Y5 or P41820
   Evidence: PMID 12077145

62. maltose transport (r_1227)
   H+ [extracellular space] + maltose [extracellular space] => H+ [cytosol] + maltose [cytosol]
   Genes: O59833 or O59738 or Q9HE13 or P33532 or O42922 or Q9HDX4 or O13880 or Q10084 or O59814 or O74901 or O74902 or Q10072 or Q12519 or O74899
   Evidence: PMID 7483839

63. N,N'-diformyldityrosine transport (r_1228)
   N,N'-diformyldityrosine [cytosol] => N,N'-diformyldityrosine [extracellular space]
   Genes: O42922 or O59738 or O59814 or O74901 or O74902 or Q10084 or Q10072 or Q9HE13 or O59833 or Q12519 or O13880 or P33532 or O74899
   Evidence: PMID 12455697

64. nicotinate transport (r_1235)
   nicotinate [extracellular space] <=> nicotinate [cytosol]
   Genes: Q9P6J0 or Q9US37 or O42922 or O59814 or O74902 or Q12519 or O94572 or Q10072 or O13880 or O59833 or P33532 or Q10097 or O42922 or O74901 or Q9HE13 or O74899 or O74923 or O94491 or O43000 or O94607 or O74395 or Q9US44
   Evidence: PMID 10869563

65. orntithine transport (r_1238)
   H+ [extracellular space] + ornithine [extracellular space] <=> H+ [cytosol] + ornithine [cytosol]
   Genes: Q9HDV2 or Q9P5N2 or Q9P5N4 or Q9P768 or Q9URZ4 or O60170 or Q9P6J5 or Q9US40 or P40901 or O59813 or O60170 or O74537 or Q92367 or O60113 or Q9US40 or Q92367 or O74537 or Q09887 or O74537 or Q9UT18

66. pantothenate transport (r_1241)
   (R)-pantothenate [extracellular space] + H+ [extracellular space] <=> (R)-pantothenate [cytosol] + H+ [cytosol]
   Genes: Q9P3U6 or Q9P3U7 or Q9P3V5 or O74969 or O14237 or O74849 or O94572 or P0CU11 or P0CU10 or O43000 or O42922 or O59814 or O74901 or O74902 or Q12519 or Q10072 or Q9HE13 or O13880 or O59833 or P33532 or O74899

67. phenethyl acetate transport (r_1243)
   phenethyl acetate [cytosol] => phenethyl acetate [extracellular space]
   Evidence: PMID 10653746

68. phosphate transport (r_1244)
   H+ [extracellular space] + phosphate [extracellular space] <=> H+ [cytosol] + phosphate [cytosol]
   Genes: unknown gene

69. potassium transport (r_1249)
   H+ [extracellular space] + potassium [extracellular space] <=> H+ [cytosol] + potassium [cytosol]
   Genes: O13726 or Q10065
   Evidence: PMID 3043197

70. pyridoxine symport (r_1253)
   H+ [extracellular space] + pyridoxine [extracellular space] <=> H+ [cytosol] + pyridoxine [cytosol]
   Genes: Q9P6J5 or O59813 or O60113 or O60170 or Q9US40 or Q9US40 or O74537 or Q9US40 or O74537 or Q92367 or O60113 or Q9US40 or Q92367 or O74537 or Q09887 or O74537 or Q9UT18
   Evidence: PMID 12649274

71. pyruvate transport (r_1254)
   H+ [extracellular space] + pyruvate [extracellular space] <=> H+ [cytosol] + pyruvate [cytosol]
   Genes: Q12519 or Q10072 or O13880 or O59833 or P33532 or O14237 or Q9HE13 or O59738 or O74969 or O74849 or O74902 or Q9HDX4 or O42922

72. S-adenosyl-L-methionine transport (r_1255)
   H+ [extracellular space] + S-adenosyl-L-methionine [extracellular space] => H+ [cytosol] + S-adenosyl-L-methionine [cytosol]
   Genes: O60113 or Q9US40 or O59813 or Q92367

73. S-methylmethionine permease (r_1257)
   H+ [extracellular space] + S-methyl-L-methionine [extracellular space] => H+ [cytosol] + S-methyl-L-methionine [cytosol]
   Genes: Q9US40 or O59813 or Q92367

74. sodium proton antiporter (r_1258)
   H+ [extracellular space] + sodium [cytosol] <=> H+ [cytosol] + sodium [extracellular space]
   Genes: O13726 or Q9P7I1 or O14123 or P36606

75. spermine transport (r_1262)
   H+ [cytosol] + spermine [extracellular space] <=> H+ [extracellular space] + spermine [cytosol]
   Genes: unknown gene
   Evidence: PMID 9920864

76. sulfate uniport (r_1266)
   sulphate [extracellular space] => sulphate [cytosol]
   Genes: Q9URY8 or O74377

77. sulfite transport (r_1267)
   sulphite [cytosol] => sulphite [extracellular space]
   Genes: P0CT95 or P0CT96 or P0CT97 or P0CT94
   Evidence: PMID 10870099

78. taurine transport (r_1268)
   taurine [cytosol] <=> taurine [extracellular space]
   Evidence: PMID 8293962

79. thiamine transport (r_1270)
   H+ [extracellular space] + thiamine [extracellular space] => H+ [cytosol] + thiamine [cytosol]
   Genes: O74537 or Q92367 or Q9US40 or O60170 or Q09887
   Note: MetaNetX ID curated (PR #220)

80. uracil transport (r_1272)
   H+ [extracellular space] + uracil [extracellular space] => H+ [cytosol] + uracil [cytosol]
   Genes: Q10279 or O74537 or O60113 or Q92367 or O14035 or O74537 or Q9US40 or Q9UT18

81. urea transport (r_1273)
   2 H+ [extracellular space] + urea [extracellular space] <=> 2 H+ [cytosol] + urea [cytosol]
   Genes: Q8TFG0 or Q9URY6 or O94469

82. uridine transport (r_1274)
   H+ [extracellular space] + uridine [extracellular space] => H+ [cytosol] + uridine [cytosol]
   Genes: O74537 or O60113 or Q92367 or Q9US40 or Q9UT18
   Evidence: PMID 10827169

83. 2-isopropylmalate transport (r_1573)
   2-isopropylmalate [cytosol] <=> 2-isopropylmalate [extracellular space]

84. 2-methyl-1-butanol transport (r_1575)
   2-methylbutanol [cytosol] <=> 2-methylbutanol [extracellular space]

85. 2-methylbutanal transport (r_1578)
   2-methylbutanal [cytosol] <=> 2-methylbutanal [extracellular space]

86. 2-methylpropanal transport (r_1582)
   isobutyraldehyde [cytosol] <=> isobutyraldehyde [extracellular space]

87. 2-phenylethanol transport (r_1590)
   2-phenylethanol [extracellular space] <=> 2-phenylethanol [cytosol]

88. 3-methyl-oxopentanoate trasport (r_1597)
   (S)-3-methyl-2-oxopentanoate [extracellular space] <=> (S)-3-methyl-2-oxopentanoate [cytosol]

89. 3-methylbutanal transport (r_1599)
   3-methylbutanal [cytosol] <=> 3-methylbutanal [extracellular space]
   Note: MetaNetX ID curated (PR #220)

90. 4-aminobenzoate transport (r_1605)
   4-aminobenzoate [cytosol] <=> 4-aminobenzoate [extracellular space]

91. 7,8-diaminononanoate transport (r_1628)
   7,8-diaminononanoate [extracellular space] <=> 7,8-diaminononanoate [cytosol]

92. acetaldehyde transport (r_1633)
   acetaldehyde [extracellular space] <=> acetaldehyde [cytosol]

93. citrate transport (r_1686)
   citrate [extracellular space] <=> citrate [cytosol]

94. CO2 transport (r_1697)
   CO2 [cytosol] <=> CO2 [extracellular space]

95. D-arabinose transport (r_1707)
   D-arabinose [extracellular space] <=> D-arabinose [cytosol]
   Genes: P33532 or O59738 or O74969 or O74849 or Q10072 or Q9HE13 or O13880 or O74902 or Q9HDX4 or O42922

96. D-glucosamine 6-phosphate uniport (r_1713)
   alpha-D-glucosamine 6-phosphate [extracellular space] <=> alpha-D-glucosamine 6-phosphate [cytosol]

97. D-sorbitol transport (r_1717)
   D-glucitol [extracellular space] <=> D-glucitol [cytosol]
   Genes: O14237 or Q9HE13 or O13880 or P33532 or O59738 or O74969 or O74849 or Q10072 or O74902 or Q9P3U6 or Q9HDX4 or O42922 or Q9HDX4 or O42922

98. D-xylose transport (r_1719)
   D-xylose [extracellular space] <=> D-xylose [cytosol]
   Genes: P33532 or O59738 or O74969 or O74849 or Q10072 or Q9HE13 or O13880 or O74902 or Q9HDX4 or O42922

99. deoxyadenosine transport (r_1728)
   2'-deoxyadenosine [extracellular space] => 2'-deoxyadenosine [cytosol]

100. deoxycytidine transport (r_1731)
   deoxycytidine [extracellular space] => deoxycytidine [cytosol]

101. deoxyguanosine transport (r_1732)
   2'-deoxyguanosine [extracellular space] => 2'-deoxyguanosine [cytosol]

102. deoxyinosine transport (r_1733)
   2'-deoxyinosine [extracellular space] => 2'-deoxyinosine [cytosol]

103. deoxyuridine transport (r_1735)
   2'-deoxyuridine [extracellular space] => 2'-deoxyuridine [cytosol]
   Genes: O74537 or O60113 or Q92367 or Q9US40 or Q9UT18

104. dTTP uniport (r_1750)
   dTTP [extracellular space] <=> dTTP [cytosol]

105. ethanol transport (r_1762)
   ethanol [cytosol] <=> ethanol [extracellular space]

106. myristate (n-C14:0) transport (r_1777)
   myristate [extracellular space] <=> myristate [cytosol]

107. formate transport (r_1795)
   formate [extracellular space] <=> formate [cytosol]
   Genes: O74901 or O74902 or Q12519 or Q10072 or Q9HE13 or O59833 or P33532 or O13880 or O14237 or O59738 or O74969 or O74849 or Q9HDX4 or O42922

108. formate transport (r_1796)
   fumarate [extracellular space] <=> fumarate [cytosol]

109. glycoaldehyde transport (r_1813)
   glycolaldehyde [extracellular space] <=> glycolaldehyde [cytosol]

110. glyoxylate transport (r_1816)
   glyoxylate [cytosol] <=> glyoxylate [extracellular space]
   Genes: O74901 or O74902 or Q12519 or Q10072 or Q9HE13 or O59833 or P33532 or O13880 or O14237 or O59738 or O74969 or O74849 or Q9HDX4 or O42922

111. guanosine transport (r_1823)
   guanosine [extracellular space] => guanosine [cytosol]

112. H+ diffusion (r_1824)
   H+ [extracellular space] => H+ [cytosol]

113. hypoxanthine transport (r_1842)
   hypoxanthine [extracellular space] <=> hypoxanthine [cytosol]

114. indole-3-acetaldehyde transport (r_1845)
   indol-3-ylacetaldehyde [cytosol] <=> indol-3-ylacetaldehyde [extracellular space]

115. inosine transport (r_1848)
   inosine [extracellular space] => inosine [cytosol]

116. isoamyl alcohol transport (r_1863)
   isoamylol [cytosol] <=> isoamylol [extracellular space]

117. isobutyl alcohol transport (r_1868)
   isobutanol [cytosol] <=> isobutanol [extracellular space]

118. L-arabinitol transport (r_1876)
   L-arabinitol [extracellular space] <=> L-arabinitol [cytosol]

119. L-arabinoase transport (r_1877)
   L-arabinose [extracellular space] <=> L-arabinose [cytosol]
   Genes: P33532 or O59738 or O74969 or O74849 or Q10072 or Q9HE13 or O13880 or O74902 or Q9HDX4 or O42922

120. L-homoserine transport (r_1895)
   L-homoserine [extracellular space] <=> L-homoserine [cytosol]

121. L-malate transport (r_1901)
   (S)-malate [extracellular space] <=> (S)-malate [cytosol]

122. alpha-ketoglutarate/malate transporter (r_1652)
   (S)-malate [extracellular space] + 2-oxoglutarate [cytosol] <=> (S)-malate [cytosol] + 2-oxoglutarate [extracellular space]

123. 2-oxoglutarate transport (r_1588)
   2-oxoglutarate [extracellular space] <=> 2-oxoglutarate [cytosol]

124. L-sorbitol transport (r_1908)
   L-glucitol [extracellular space] <=> L-glucitol [cytosol]
   Genes: O14237 or Q9HE13 or O13880 or P33532 or O59738 or O74969 or O74849 or Q10072 or O74902 or Q9P3U6 or Q9HDX4 or O42922 or Q9HDX4 or O42922

125. L-sorbose transport (r_1910)
   L-sorbose [extracellular space] <=> L-sorbose [cytosol]
   Genes: O14237 or Q9HE13 or O13880 or P33532 or O59738 or O74969 or O74849 or Q10072 or O74902 or Q9P3U6 or O74901 or Q9HDX4 or O59833 or Q9P3V5 or Q12519 or Q9URX1 or O94572 or Q9USN4 or Q9HDX4 or O42922 or Q10084 or O59814 or O74899

126. NMN transport (r_1972)
   NMN [extracellular space] => NMN [cytosol]

127. O2 transport (r_1979)
   oxygen [extracellular space] <=> oxygen [cytosol]

128. oxaloacetate transport (r_1988)
   oxaloacetate [cytosol] <=> oxaloacetate [extracellular space]

129. oxidized glutathione uniport (r_1990)
   glutathione disulfide [extracellular space] => glutathione disulfide [cytosol]
   Genes: P40900 or Q7LL00 or O14031

130. PAP uniport (r_1998)
   adenosine 3',5'-bismonophosphate [extracellular space] <=> adenosine 3',5'-bismonophosphate [cytosol]

131. phenylacetaldehyde transport (r_2002)
   phenylacetaldehyde [cytosol] <=> phenylacetaldehyde [extracellular space]

132. riboflavin transport (r_2040)
   riboflavin [extracellular space] => riboflavin [cytosol]
   Genes: O42922 or O59814 or O74901 or O74902 or Q12519 or Q10072 or Q9HE13 or O13880 or O59833 or P33532 or O74899

133. ribose transporter (r_2041)
   D-ribose [extracellular space] => D-ribose [cytosol]
   Genes: P33532 or O59738 or O74969 or O74849 or Q10072 or Q9HE13 or O13880 or O74902 or Q9HDX4 or O42922

134. succinate transport (r_2057)
   succinate [extracellular space] <=> succinate [cytosol]

135. thymidine transport (r_2075)
   thymidine [extracellular space] <=> thymidine [cytosol]

136. trehalose transporter (r_2079)
   H+ [cytosol] + trehalose [cytosol] <=> H+ [extracellular space] + trehalose [extracellular space]
   Genes: O59833
   Evidence: PMID 10957961

137. tryptophol transport (r_2084)
   tryptophol [cytosol] <=> tryptophol [extracellular space]

138. xanthine transport (r_2101)
   9H-xanthine [extracellular space] <=> 9H-xanthine [cytosol]